Cell Wall/Membrane/Envelope Metabolism in Lactobacillus jensenii
Subsystem of GEM_coregene_L_jensenii_in_MRS (Wannesvb/2025_GEMS_syncom_vagina), a genome-scale metabolic model of Lactobacillus jensenii. It holds 4 reactions and 3 genes.
The model file names no subsystems; reactions are grouped by the subsystem or pathway that their identifiers have in BiGG, VMH, KEGG or MetaCyc, so a group may be only a fragment of its pathway.

- N-Acetyl-D-glucosamine 1-phosphate + UTP + H+ => Diphosphate + UDP-N-acetyl-D-glucosamine in the cytosol. UDP-N-acetylglucosamine diphosphorylase, encoded by GCF_001012685_1_IM18_3v1_protein_faa_WP_006585265_1.
- Phosphoenolpyruvate + UDP-N-acetyl-D-glucosamine => Phosphate + UDP-N-acetyl-3-O-(1-carboxyvinyl)-D-glucosamine in the cytosol. UDP-N-acetylglucosamine 1-carboxyvinyltransferase, encoded by GCF_022456555_1_ASM2245655v1_protein_faa_WP_006585257_1.
- ATP + 1,2-diacyl-sn-glycerol 3-phosphate (MRSA) => ADP + H+ + Phosphatidic acid in the cytosol. Diacylglycerol kinase, encoded by GCA_007786145_1_ASM778614v1_protein_faa_TVV13366_1.
- H2O + Phosphatidic acid => 1,2-diacyl-sn-glycerol 3-phosphate (MRSA) + Phosphate in the cytosol. Phosphatidate phosphatase, no gene assigned.

Genes: GCA_007786145_1_ASM778614v1_protein_faa_TVV13366_1, GCF_022456555_1_ASM2245655v1_protein_faa_WP_006585257_1, GCF_001012685_1_IM18_3v1_protein_faa_WP_006585265_1